mitocore_updated_15_04 (prashantbajpai/metabolic-model-of-mitochondria): Transport, mitochondria
Organism: Homo sapiens
3 reactions.
The model file names no subsystems; reactions are grouped by the subsystem or pathway that their identifiers have in BiGG, VMH, KEGG or MetaCyc, so a group may be only a fragment of its pathway.

1. Transport of dGTP into Mitochondria (DGTPtm)
   DGTP C10H12N5O13P3 [cytosol] → DGTP C10H12N5O13P3 [mitochondrion]

2. Transport of NAD into Mitochondria (NADtm)
   NAD [cytosol] ⇌ NAD [mitochondrion]

3. Transport of Glycolate, Mitochondrial (GLYCLTtm)
   Glycolate C2H3O3 [mitochondrion] ⇌ Glycolate C2H3O3 [cytosol]